A KEGG organism pathway
Organism: Klebsiella michiganensis KCTC 1686 (Prokaryotes > Bacteria > Enterobacteria > Klebsiella)
Genes are placed on KEGG's reference pathway by orthology. The organism may not use every step.

Reactions
- L-Aspartate => 4-Phospho-L-aspartate. ATP + L-Aspartate <=> ADP + 4-Phospho-L-aspartate (R00480, EC 2.7.2.4). Catalysed by aspartate kinase: KOX_08160; bifunctional aspartokinase / homoserine dehydrogenase 1: thrA (KOX_10410); bifunctional aspartokinase / homoserine dehydrogenase 2: metL (KOX_07315).
- Sulfate => Adenylyl sulfate. ATP + Sulfate <=> Diphosphate + Adenylyl sulfate (R00529, EC 2.7.7.4). Catalysed by sulfate adenylyltransferase subunit 1: cysN (KOX_01080); sulfate adenylyltransferase subunit 2: KOX_01085.
- Pyruvate + L-Aspartate 4-semialdehyde => (2S,4S)-4-Hydroxy-2,3,4,5-tetrahydrodipicolinate. L-Aspartate 4-semialdehyde + Pyruvate <=> (2S,4S)-4-Hydroxy-2,3,4,5-tetrahydrodipicolinate + H2O (R10147, EC 4.3.3.7). Catalysed by 4-hydroxy-tetrahydrodipicolinate synthase: KOX_24090, KOX_11900, KOX_16380, KOX_27100.
- (2S,4S)-4-Hydroxy-2,3,4,5-tetrahydrodipicolinate => 2,3,4,5-Tetrahydrodipicolinate. 2,3,4,5-Tetrahydrodipicolinate + NAD+ + H2O <=> (2S,4S)-4-Hydroxy-2,3,4,5-tetrahydrodipicolinate + NADH + H+ (R04198, EC 1.17.1.8). Catalysed by 4-hydroxy-tetrahydrodipicolinate reductase: KOX_10650.
- (2S,4S)-4-Hydroxy-2,3,4,5-tetrahydrodipicolinate => 2,3,4,5-Tetrahydrodipicolinate. 2,3,4,5-Tetrahydrodipicolinate + NADP+ + H2O <=> (2S,4S)-4-Hydroxy-2,3,4,5-tetrahydrodipicolinate + NADPH + H+ (R04199, EC 1.17.1.8). Catalysed by 4-hydroxy-tetrahydrodipicolinate reductase: KOX_10650.

Other genes on the map
- KOX_19260: aspartate-semialdehyde dehydrogenase [K00133; EC 1.2.1.11]
- KOX_04740: aspartate-semialdehyde dehydrogenase [K00133; EC 1.2.1.11]

Name of this pathway: Monobactam biosynthesis - Klebsiella michiganensis KCTC 1686
KEGG pathway kox00261
Class: Metabolism > Biosynthesis of other secondary metabolites

Monobactams are beta-lactam antibiotics containing a monocyclic beta-lactam nucleus, which is structurally different from penicillin and cephalosporin core structures with another fused ring. This diagram shows biosynthesis of nocardicin A, a naturally occurring monobactam, via the pentapeptide formed by condensation of L-4-hydroxyphenylglycine (L-pHPG), L-arginine and L-serine. Other naturally occurring monobactams are also shown but the biosynthetic pathway is not yet fully characterized. Sulfazecin and other 3-aminomonobactamic acid derivatives are derived from serine or threonine, and tabtoxinine-beta-lactam is a phytotoxin. Aztreonam, a synthetic monobactam originally isolated as SQ 26,180 from Chromobacterium violaceum, is the first clinically used monobactam.
